Lactobacillus plantarum strain XJ25 (Tjmoutinho/Lactobacillus): Pyrimidine metabolism
Organism: Lactiplantibacillus plantarum
42 reactions and 39 genes.
The model file names no subsystems; reactions are grouped by the subsystem or pathway that their identifiers have in BiGG, VMH, KEGG or MetaCyc, so a group may be only a fragment of its pathway.

1. ATP:CMP phosphotransferase, EC 2.7.4.14, 2.7.4.25
   ATP + CMP + H+ <=> ADP + CDP  (cytosol)
   Genes: 1590_._290_._peg_._1364

2. 2'-Deoxycytidine diphosphate:oxidized-thioredoxin 2'-oxidoreductase, EC 1.17.4.1
   CDP + trdrd => H2O + dCDP + trdox  (cytosol)
   Genes: 1590_._290_._peg_._2849 and 1590_._290_._peg_._928 and 1590_._290_._peg_._929

3. ATP:dCDP phosphotransferase, EC 2.7.4.6
   ATP + dCDP <=> ADP + dCTP  (cytosol)
   Genes: 1590_._290_._peg_._266

4. ATP:dCMP phosphotransferase, EC 2.7.4.14, 2.7.4.25
   ATP + H+ + dCMP <=> ADP + dCDP  (cytosol)
   Genes: 1590_._290_._peg_._1364

5. NADPH:oxidized-thioredoxin oxidoreductase, EC 1.6.4.5, 1.8.1.9
   NADPH + H+ + trdox <=> NADP + trdrd  (cytosol)
   Genes: 1590_._290_._peg_._1753 or 1590_._290_._peg_._2344

6. 2'-Deoxyuridine 5'-triphosphate:oxydized-thioredoxin 2'-oxidoreductase, EC 1.17.4.2
   CTP + trdrd => H2O + dCTP + trdox  (cytosol)
   Genes: 1590_._290_._peg_._1898

7. 2'-Deoxyuridine 5'-triphosphate:oxydized-thioredoxin 2'-oxidoreductase, EC 1.17.4.2
   UTP + trdrd => H2O + dUTP + trdox  (cytosol)
   Genes: 1590_._290_._peg_._1898

8. ATP:dUDP phosphotransferase, EC 2.7.4.6
   ATP + dUDP <=> ADP + dUTP  (cytosol)
   Genes: 1590_._290_._peg_._266

9. dUTP nucleotidohydrolase, EC 3.6.1.19, 3.6.1.23
   H2O + dUTP => PPi + 2 H+ + dUMP  (cytosol)
   Genes: 1590_._290_._peg_._807 or 1590_._290_._peg_._2726

10. ATP:deoxyuridine 5'-phosphotransferase, EC 2.7.1.21
   ATP + Deoxyuridine <=> ADP + H+ + dUMP  (cytosol)
   Genes: 1590_._290_._peg_._2443

11. ATP:dUMP phosphotransferase, EC 2.7.4.4, 2.7.4.9
   ATP + H+ + dUMP <=> ADP + dUDP  (cytosol)
   Genes: 1590_._290_._peg_._1125

12. 5,10-Methylenetetrahydrofolate:dUMP C-methyltransferase, EC 2.1.1.45
   5-10-Methylenetetrahydrofolate + dUMP => dTMP + Dihydrofolate  (cytosol)
   Genes: 1590_._290_._peg_._1353

13. ATP:thymidine 5'-phosphotransferase, EC 2.7.1.21
   ATP + Thymidine <=> ADP + H+ + dTMP  (cytosol)
   Genes: 1590_._290_._peg_._2443

14. ATP:dTMP phosphotransferase, EC 2.7.4.12, 2.7.4.13, 2.7.4.9
   ATP + H+ + dTMP <=> ADP + dTDP  (cytosol)
   Genes: 1590_._290_._peg_._915

15. ATP:dTDP phosphotransferase, EC 2.7.4.6
   ATP + dTDP <=> ADP + TTP  (cytosol)
   Genes: 1590_._290_._peg_._266

16. 2'-Deoxyuridine 5'-diphosphate:oxidized-thioredoxin 2'-oxidoreductase, EC 1.17.4.1
   UDP + trdrd => H2O + dUDP + trdox  (cytosol)
   Genes: 1590_._290_._peg_._2849 and 1590_._290_._peg_._928 and 1590_._290_._peg_._929

17. ATP:CDP phosphotransferase, EC 2.7.4.6
   ATP + CDP <=> ADP + CTP  (cytosol)
   Genes: 1590_._290_._peg_._266

18. UTP:ammonia ligase(ADP-forming), EC 6.3.4.2
   ATP + NH3 + UTP <=> ADP + Phosphate + CTP + 2 H+  (cytosol)
   Genes: 1590_._290_._peg_._482 or 1590_._290_._peg_._1740

19. dCMP aminohydrolase, EC 3.5.4.12
   H2O + H+ + dCMP => NH3 + dUMP  (cytosol)
   Genes: 1590_._290_._peg_._2257

20. Orotidine-5'-phosphate:diphosphate phospho-alpha-D-ribosyl-transferase, EC 2.4.2.10
   PRPP + Orotate => PPi + H+ + Orotidylic acid  (cytosol)
   Genes: 1590_._290_._peg_._2867 or 1590_._290_._peg_._2888

21. orotidine-5'-phosphate carboxy-lyase (UMP-forming), EC 4.1.1.23
   H+ + Orotidylic acid => CO2 + UMP  (cytosol)
   Genes: 1590_._290_._peg_._2868

22. GTP:uridine 5'-phosphotransferase, EC 2.7.1.48
   GTP + Uridine <=> GDP + H+ + UMP  (cytosol)
   Genes: 1590_._290_._peg_._1079

23. ATP:UMP phosphotransferase, EC 2.7.4.14, 2.7.4.22, 2.7.4.4
   ATP + H+ + UMP <=> ADP + UDP  (cytosol)
   Genes: 1590_._290_._peg_._1502 or 1590_._290_._peg_._1125

24. ATP:uridine 5'-phosphotransferase, EC 2.7.1.48
   ATP + Uridine <=> ADP + H+ + UMP  (cytosol)
   Genes: 1590_._290_._peg_._1079

25. ITP:uridine 5'-phosphotransferase, EC 2.7.1.48
   ITP + Uridine <=> H+ + IDP + UMP  (cytosol)
   Genes: 1590_._290_._peg_._1079

26. ITP:cytidine 5'-phosphotransferase, EC 2.7.1.48
   ITP + Cytidine <=> CMP + H+ + IDP  (cytosol)
   Genes: 1590_._290_._peg_._1364

27. (S)-Dihydroorotate amidohydrolase, EC 3.5.2.3
   H2O + S-Dihydroorotate <=> H+ + N-Carbamoyl-L-aspartate  (cytosol)
   Genes: 1590_._290_._peg_._2872

28. GTP:cytidine 5'-phosphotransferase, EC 2.7.1.-, 2.7.1.48
   GTP + Cytidine <=> GDP + CMP + H+  (cytosol)
   Genes: 1590_._290_._peg_._1079

29. 2',3'-Cyclic CMP 3'-nucleotidohydrolase, EC 3.1.4.16
   H2O + 2',3'-Cyclic CMP => H+ + 3'-CMP  (cytosol)
   Genes: 1590_._290_._peg_._2732

30. 5,6-Dihydrouracil:NAD+ oxidoreductase, EC 1.3.1.1
   NAD + Hydrouracil <=> NADH + H+ + Uracil  (cytosol)
   Genes: 1590_._290_._peg_._2115

31. uracil hydro-lyase (adding D-ribose 5-phosphate;pseudouridine-5'-phosphate-forming), EC 3.2.-.-, 4.2.1.70
   Uracil + ribose-5-phosphate => H2O + Pseudouridine 5'-phosphate  (cytosol)
   Genes: 1590_._290_._peg_._1277 and 1590_._290_._peg_._1369 and 1590_._290_._peg_._679

32. UMP:diphosphate phospho-alpha-D-ribosyltransferase, EC 2.4.2.9
   Uracil + PRPP => PPi + H+ + UMP  (cytosol)
   Genes: (1590_._290_._peg_._1278 or 1590_._290_._peg_._2874) and 1590_._290_._peg_._2448

33. 2',3'-Cyclic UMP 3'-nucleotidohydrolase, EC 3.1.4.16
   H2O + 2',3'-Cyclic UMP => H+ + 3'-UMP  (cytosol)
   Genes: 1590_._290_._peg_._2732

34. hydrogen-carbonate:L-glutamine amido-ligase (ADP-forming, carbamate-phosphorylating), EC 6.3.5.5
   H2O + 2 ATP + L-Glutamine + H2CO3 => 2 ADP + Phosphate + L-Glutamate + 2 H+ + Carbamoylphosphate  (cytosol)
   Genes: (1590_._290_._peg_._1279 or 1590_._290_._peg_._2871 or 1590_._290_._peg_._506) and (1590_._290_._peg_._1280 or 1590_._290_._peg_._2870 or 1590_._290_._peg_._505)

35. Carbamoyl-phosphate:L-aspartate carbamoyltransferase, EC 2.1.3.2
   L-Aspartate + Carbamoylphosphate => Phosphate + H+ + N-Carbamoyl-L-aspartate  (cytosol)
   Genes: 1590_._290_._peg_._2873

36. ATP:cytidine 5'-phosphotransferase, EC 2.7.1.-, 2.7.1.213, 2.7.1.48
   ATP + Cytidine <=> ADP + CMP + H+  (cytosol)
   Genes: 1590_._290_._peg_._1079

37. Deoxycytidine aminohydrolase, EC 3.5.4.14, 3.5.4.5
   H2O + H+ + Deoxycytidine => NH3 + Deoxyuridine  (cytosol)
   Genes: 1590_._290_._peg_._1113

38. Cytidine aminohydrolase, EC 3.5.4.5
   H2O + H+ + Cytidine => NH3 + Uridine  (cytosol)
   Genes: 1590_._290_._peg_._1113

39. 5,6-Dihydrothymine:NAD+ oxidoreductase, EC 1.3.1.1
   NAD + Dihydrothymine <=> NADH + H+ + Thymine  (cytosol)
   Genes: 1590_._290_._peg_._2115

40. ATP:UDP phosphotransferase, EC 2.7.4.6
   ATP + UDP <=> ADP + UTP  (cytosol)
   Genes: 1590_._290_._peg_._266

41. UTP:L-glutamine amido-ligase (ADP-forming), EC 6.3.4.2
   H2O + ATP + L-Glutamine + UTP => ADP + Phosphate + L-Glutamate + CTP + 2 H+  (cytosol)
   Genes: 1590_._290_._peg_._482 or 1590_._290_._peg_._1740

42. UTP:cytidine 5'-phosphotransferase, EC 2.7.1.48
   UTP + Cytidine <=> UDP + CMP + H+  (cytosol)
   Genes: 1590_._290_._peg_._1079